Drug metabolism - cytochrome P450 in Levilactobacillus spicheri DSM 15429
Subsystem of Lactobacillus spicheri DSM 15429 (Tjmoutinho/Lactobacillus), a genome-scale metabolic model of Levilactobacillus spicheri DSM 15429. It holds 3 reactions and 7 genes.
The model file names no subsystems; reactions are grouped by the subsystem or pathway that their identifiers have in BiGG, VMH, KEGG or MetaCyc, so a group may be only a fragment of its pathway.

1. 4-hydroxy-5-phenyltetrahydro-1,3-oxazin-2-one:NAD+ oxidoreductase (rxn11838_c), EC 1.1.1.1
   NAD + 4-Hydroxy-5-phenyltetrahydro-1,3-oxazin-2-one ⇌ NADH + H+ + 5-Phenyl-1,3-oxazinane-2,4-dione  (cytosol)
   Genes: 1423805_._4_._peg_._1211 or 1423805_._4_._peg_._1711 or 1423805_._4_._peg_._1818 or 1423805_._4_._peg_._2414 or 1423805_._4_._peg_._2520 or 1423805_._4_._peg_._665 or 1423805_._4_._peg_._901

2. alcophosphamide:NAD+ oxidoreductase (rxn11809_c), EC 1.1.1.1
   NADH + H+ + Aldophosphamide ⇌ NAD + Alcophosphamide  (cytosol)
   Genes: 1423805_._4_._peg_._1211 or 1423805_._4_._peg_._1711 or 1423805_._4_._peg_._1818 or 1423805_._4_._peg_._2414 or 1423805_._4_._peg_._2520 or 1423805_._4_._peg_._665 or 1423805_._4_._peg_._901

3. 2-phenyl-1,3-propanediol monocarbamate:NAD+ oxidoreductase (rxn11834_c), EC 1.1.1.1
   NAD + 2-Phenyl-1,3-propanediol monocarbamate ⇌ NADH + H+ + 3-Carbamoyl-2-phenylpropionaldehyde  (cytosol)
   Genes: 1423805_._4_._peg_._1211 or 1423805_._4_._peg_._1711 or 1423805_._4_._peg_._1818 or 1423805_._4_._peg_._2414 or 1423805_._4_._peg_._2520 or 1423805_._4_._peg_._665 or 1423805_._4_._peg_._901